Pentose and glucuronate interconversions in Methylophaga sp. (strain JAM7)
Subsystem of Path2Models BMID000000142709, a genome-scale metabolic model of Methylophaga sp. (strain JAM7). It holds 3 reactions and 3 genes.
The model assigns no subsystems; reactions are grouped by the KEGG pathway of their KEGG reaction, so a group may be only a fragment of its pathway. Arrows are two-way because the pipeline did not curate directions.

reaction | equation | compartment | EC | gene rule | PMID
MNXR4653_i: D-Ribulose-5-phosphate 3-epimerase | D-xylulose 5-phosphate(2-) ⇌ D-ribulose 5-phosphate(2-) | intracellular | 5.1.3.1 | Q7C_210 | -
MNXR37123_i: UTP:alpha-D-glucose-1-phosphate uridylyltransferase | H(+) + diphosphate(3-) + UDP-D-glucose(2-) ⇌ H(+) + UTP (3-) + alpha-D-glucose 1-phosphate(2-) | intracellular | 2.7.7.9 | Q7C_405 | -
MNXR24865_i: UDP-glucose:NAD+ 6-oxidoreductase | H2O + UDP-D-glucose(2-) + 2 NAD(+) ⇌ 3 H(+) + 2 NADH(2-) + UDP-alpha-D-glucuronate(3-) | intracellular | 1.1.1.22 | Q7C_743 | -

Genes: Q7C_210, Q7C_405, Q7C_743